Purine catabolism in Mycobacterium abscessus M115
Subsystem of AGORA2 Mycobacterium abscessus M115, a genome-scale metabolic model of Mycobacterium abscessus M115, version 2.01. It holds 13 reactions and 14 genes.
Reactions are grouped by the subsystem they have in other AGORA2 strains.

1. 5aizc decarboxylase, EC 4.1.1.21
   5-amino-1-(5-phospho-D-ribosyl)imidazole-4-carboxylate + proton => 5-amino-1-(5-phospho-D-ribosyl)imidazole + Carbon dioxide  (cytoplasm)
   Genes: (UUM_RS0121925 and UUM_RS0121930) or UUM_RS0121925 or UUM_RS0121930
   MetaNetX MNXR81638

2. Adenosine Deaminase, EC 3.5.4.4
   Adenosine + Water + proton => Inosine + Ammonium  (cytoplasm)
   Genes: UUM_RS0105060
   Rhea 24411; KEGG R01560; MetaNetX MNXR95432

3. Purine-Nucleoside Phosphorylase (Inosine), EC 2.4.2.1, 2.4.2.15
   Inosine + hydrogenphosphate <=> Hypoxanthine + alpha-D-Ribose 1-phosphate  (cytoplasm)
   Genes: UUM_RS0105110
   Rhea 27649; KEGG R01863; MetaNetX MNXR103347

4. Purine-Nucleoside Phosphorylase (Deoxyinosine), EC 2.4.2.1, 2.4.2.4
   Deoxyinosine + hydrogenphosphate <=> 2-Deoxy-D-ribose 1-phosphate + Hypoxanthine  (cytoplasm)
   Genes: UUM_RS0105110
   Rhea 27753; KEGG R02748; MetaNetX MNXR103348

5. Purine-Nucleoside Phosphorylase (Deoxyadenosine), EC 2.4.2.1
   2-deoxyadenosine + hydrogenphosphate <=> 2-Deoxy-D-ribose 1-phosphate + Adenine  (cytoplasm)
   Genes: UUM_RS0105110
   Rhea 27745; KEGG R02557; MetaNetX MNXR103344

6. Purine-Nucleoside Phosphorylase (Deoxyguanosine), EC 2.4.2.1, 2.4.2.4
   Deoxyguanosine + hydrogenphosphate <=> 2-Deoxy-D-ribose 1-phosphate + Guanine  (cytoplasm)
   Genes: UUM_RS0105110
   Rhea 27741; KEGG R01969; MetaNetX MNXR103346

7. Guanine Deaminase, EC 3.5.4.3
   Guanine + Water + proton => Ammonium + Xanthine  (cytoplasm)
   Genes: UUM_RS0109410 or UUM_RS0109415 or UUM_RS0119705
   Rhea 14668; KEGG R01676; MetaNetX MNXR100464

8. Xanthine phosphoribosyltransferase, reversible, EC 2.4.2.22, 2.4.2.8
   Diphosphate + Xanthosine 5-phosphate <=> 5-Phospho-alpha-D-ribose 1-diphosphate + Xanthine  (cytoplasm)
   Genes: UUM_RS0123920
   MetaNetX MNXR70076

9. Xanthine:NAD+ Oxidoreductase, EC 1.17.1.4
   Water + Nicotinamide adenine dinucleotide + Xanthine => proton + Nicotinamide adenine dinucleotide - reduced + Urate  (cytoplasm)
   Genes: UUM_RS0109425 and UUM_RS0109420 and UUM_RS0109425
   MetaNetX MNXR5348

10. urate[c]:oxygen oxidoreductase, EC 1.7.3.3
   Water + O2 + Urate => 5-Hydroxyisourate + Hydrogen peroxide  (cytoplasm)
   Genes: UUM_RS0109395 or UUM_RS0123885
   MetaNetX MNXR7357

11. Purine-Nucleoside Phosphorylase (Guanosine), EC 2.4.2.1, 2.4.2.15
   Guanosine + hydrogenphosphate <=> Guanine + alpha-D-Ribose 1-phosphate  (cytoplasm)
   Genes: UUM_RS0105110
   Rhea 13236; KEGG R02147; MetaNetX MNXR103345

12. adenosine hydrolase, EC 3.2.2.8
   Adenosine + Water => Adenine + D-ribose  (cytoplasm)
   Genes: UUM_RS0104865
   MetaNetX MNXR68287

13. Allantoate amidinohydrolase, EC 3.5.3.4
   allantoate + Water <=> (-)-Ureidoglycolate + Urea  (cytoplasm)
   Genes: UUM_RS0109350
   MetaNetX MNXR665

Genes: UUM_RS0121925, UUM_RS0121930, UUM_RS0105060, UUM_RS0104865, UUM_RS0109350, UUM_RS0109410, UUM_RS0109415, UUM_RS0119705, UUM_RS0105110, UUM_RS0109395, UUM_RS0123885, UUM_RS0123920, UUM_RS0109425, UUM_RS0109420